Histidine metabolism - Streptococcus pyogenes M1 GAS (serotype M1)
KEGG pathway spy00340
Organism: Streptococcus pyogenes M1 GAS (serotype M1) (Prokaryotes > Bacteria > Bacilli > Streptococcus)
Derived from the reference map by orthology, which does not show that the pathway is active here.
Class: Metabolism > Amino acid metabolism

Histidine degradation, histidine => N-formiminoglutamate => glutamate (module M00045, complete in this genome):
(1) L-Histidine => Urocanate. L-Histidine <=> Urocanate + Ammonia (R01168, EC 4.3.1.3). Catalysed by histidine ammonia-lyase: hutH (SPy_2089).
(2) Urocanate => 4-Imidazolone-5-propanoate. 4-Imidazolone-5-propanoate <=> Urocanate + H2O (R02914, EC 4.2.1.49). Catalysed by urocanate hydratase: hutU (SPy_2082).
(3) 4-Imidazolone-5-propanoate => N-Formimino-L-glutamate. 4-Imidazolone-5-propanoate + H2O <=> N-Formimino-L-glutamate (R02288, EC 3.5.2.7). Catalysed by imidazolonepropionase: hutI (SPy_2081).
(4) N-Formimino-L-glutamate => N-Formyl-L-glutamate. Reaction R02286. No gene is listed for this step.
(5) N-Formyl-L-glutamate => L-Glutamate. Reaction R00525. No gene is listed for this step.
- Alternative to steps 4-5: N-Formimino-L-glutamate => L-Glutamate. N-Formimino-L-glutamate + H2O <=> L-Glutamate + Formamide (R02285, EC 3.5.3.8). Catalysed by formiminoglutamase: hutG (SPy_2090). Alternatively: 5-Formiminotetrahydrofolate + L-Glutamate <=> Tetrahydrofolate + N-Formimino-L-glutamate (R02287, EC 2.1.2.5). Catalysed by glutamate formiminotransferase / 5-formyltetrahydrofolate cyclo-ligase: SPy_2083.

Modules complete in this genome:
- Histidine degradation, histidine => N-formiminoglutamate => glutamate (M00045)
